A KEGG organism pathway
Organism: Corynebacterium kalinowskii (Prokaryotes > Bacteria > Actinomycetota > Corynebacterium)
Derived from the reference map by orthology, which does not show that the pathway is active here.

Reaction sequence 1
1) Pyruvate => (S)-2-Acetolactate. (S)-2-Acetolactate + CO2 <=> 2 Pyruvate (R00226, EC 2.2.1.6). Catalysed by acetolactate synthase I/II/III large subunit: ilvB (CKALI_04805); acetolactate synthase I/III small subunit: ilvH (CKALI_04810).
2) (S)-2-Acetolactate <=> 3-Hydroxy-3-methyl-2-oxobutanoic acid (R05071, EC 1.1.1.86). Catalysed by ketol-acid reductoisomerase: ilvC (CKALI_04815).
3) 3-Hydroxy-3-methyl-2-oxobutanoic acid => (R)-2,3-Dihydroxy-3-methylbutanoate. (R)-2,3-Dihydroxy-3-methylbutanoate + NADP+ <=> 3-Hydroxy-3-methyl-2-oxobutanoic acid + NADPH + H+ (R04440, EC 1.1.1.86). Catalysed by ketol-acid reductoisomerase: ilvC.
* Alternative to steps 2-3: (S)-2-Acetolactate => (R)-2,3-Dihydroxy-3-methylbutanoate. (R)-2,3-Dihydroxy-3-methylbutanoate + NADP+ <=> (S)-2-Acetolactate + NADPH + H+ (R04439, EC 1.1.1.86). Catalysed by ketol-acid reductoisomerase: ilvC.
4) (R)-2,3-Dihydroxy-3-methylbutanoate => 3-Methyl-2-oxobutanoic acid. (R)-2,3-Dihydroxy-3-methylbutanoate <=> 3-Methyl-2-oxobutanoic acid + H2O (R04441, EC 4.2.1.9). Catalysed by dihydroxy-acid dehydratase: ilvD (CKALI_04795).
5) 3-Methyl-2-oxobutanoic acid <=> L-Valine. L-Valine + 2-Oxoglutarate <=> 3-Methyl-2-oxobutanoic acid + L-Glutamate (R01214, EC 2.6.1.42). Catalysed by branched-chain amino acid aminotransferase: ilvE (CKALI_04010).
6) New starting compound: 2-Oxobutanoate => (S)-2-Aceto-2-hydroxybutanoate. Pyruvate + 2-Oxobutanoate <=> (S)-2-Aceto-2-hydroxybutanoate + CO2 (R08648, EC 2.2.1.6). Catalysed by acetolactate synthase I/II/III large subunit: ilvB; acetolactate synthase I/III small subunit: ilvH.
7) (S)-2-Aceto-2-hydroxybutanoate <=> (R)-3-Hydroxy-3-methyl-2-oxopentanoate (R05069, EC 1.1.1.86). Catalysed by ketol-acid reductoisomerase: ilvC.
8) (R)-3-Hydroxy-3-methyl-2-oxopentanoate => (R)-2,3-Dihydroxy-3-methylpentanoate. (R)-2,3-Dihydroxy-3-methylpentanoate + NADP+ <=> (R)-3-Hydroxy-3-methyl-2-oxopentanoate + NADPH + H+ (R05068, EC 1.1.1.86). Catalysed by ketol-acid reductoisomerase: ilvC.
9) (R)-2,3-Dihydroxy-3-methylpentanoate => (S)-3-Methyl-2-oxopentanoic acid. (R)-2,3-Dihydroxy-3-methylpentanoate <=> (S)-3-Methyl-2-oxopentanoic acid + H2O (R05070, EC 4.2.1.9). Catalysed by dihydroxy-acid dehydratase: ilvD.
10) (S)-3-Methyl-2-oxopentanoic acid <=> L-Isoleucine. L-Isoleucine + 2-Oxoglutarate <=> (S)-3-Methyl-2-oxopentanoic acid + L-Glutamate (R02199, EC 2.6.1.42). Catalysed by branched-chain amino acid aminotransferase: ilvE.

Reaction sequence 2
1) Oxaloacetate + Acetyl-CoA => Citrate. Citrate + CoA <=> Acetyl-CoA + H2O + Oxaloacetate (R00351, EC 2.3.3.1). Catalysed by citrate synthase: gltA2 (CKALI_08705).
2) Citrate => Isocitrate. Citrate <=> cis-Aconitate + H2O (R01325, EC 4.2.1.3). Catalysed by aconitate hydratase A / 2-methylisocitrate dehydratase: acn (CKALI_05890). Then: Isocitrate <=> cis-Aconitate + H2O (R01900, EC 4.2.1.3). Catalysed by aconitate hydratase A / 2-methylisocitrate dehydratase: acn. Alternatively: Citrate <=> Isocitrate (R01324, EC 4.2.1.3). Catalysed by aconitate hydratase A / 2-methylisocitrate dehydratase: acn.
3) Isocitrate => 2-Oxoglutarate. Isocitrate + NADP+ <=> Oxalosuccinate + NADPH + H+ (R01899, EC 1.1.1.42). Catalysed by isocitrate dehydrogenase: icd (CKALI_09560). Then: Oxalosuccinate <=> 2-Oxoglutarate + CO2 (R00268, EC 1.1.1.42). Catalysed by isocitrate dehydrogenase: icd. Alternatively: Isocitrate + NADP+ <=> 2-Oxoglutarate + CO2 + NADPH + H+ (R00267, EC 1.1.1.42). Catalysed by isocitrate dehydrogenase: icd.

Reaction sequence 3
1) L-Glutamate => N-Acetyl-L-glutamate. Acetyl-CoA + L-Glutamate <=> CoA + N-Acetyl-L-glutamate (R00259, EC 2.3.1.1). Catalysed by glutamate N-acetyltransferase / amino-acid N-acetyltransferase: argJ (CKALI_05170); N-acetylglutamate synthase: mshD1 (CKALI_01625).
2) N-Acetyl-L-glutamate => N-Acetyl-L-glutamate 5-phosphate. ATP + N-Acetyl-L-glutamate <=> ADP + N-Acetyl-L-glutamate 5-phosphate (R02649, EC 2.7.2.8). Catalysed by acetylglutamate kinase: argB (CKALI_05175).
3) N-Acetyl-L-glutamate 5-phosphate => N-Acetyl-L-glutamate 5-semialdehyde. N-Acetyl-L-glutamate 5-semialdehyde + Orthophosphate + NADP+ <=> N-Acetyl-L-glutamate 5-phosphate + NADPH + H+ (R03443, EC 1.2.1.38). Catalysed by N-acetyl-gamma-glutamyl-phosphate reductase: argC (CKALI_05165).
4) N-Acetyl-L-glutamate 5-semialdehyde => N-Acetylornithine. N-Acetylornithine + 2-Oxoglutarate <=> N-Acetyl-L-glutamate 5-semialdehyde + L-Glutamate (R02283, EC 2.6.1.11). Catalysed by acetylornithine/N-succinyldiaminopimelate aminotransferase: argD (CKALI_05180).
5) N-Acetylornithine => L-Ornithine. N-Acetylornithine + L-Glutamate <=> L-Ornithine + N-Acetyl-L-glutamate (R02282, EC 2.3.1.35). Catalysed by glutamate N-acetyltransferase / amino-acid N-acetyltransferase: argJ.

Reaction sequence 4
1) 3-Methyl-2-oxobutanoic acid + Acetyl-CoA => alpha-Isopropylmalate. alpha-Isopropylmalate + CoA <=> Acetyl-CoA + 3-Methyl-2-oxobutanoic acid + H2O (R01213, EC 2.3.3.13). Catalysed by 2-isopropylmalate synthase: leuA (CKALI_11025).
2) alpha-Isopropylmalate => (2R,3S)-3-Isopropylmalate. alpha-Isopropylmalate <=> 2-Isopropylmaleate + H2O (R03968, EC 4.2.1.33). Catalysed by 3-isopropylmalate/(R)-2-methylmalate dehydratase large subunit: leuC (CKALI_04925); 3-isopropylmalate/(R)-2-methylmalate dehydratase small subunit: leuD (CKALI_04930). Then: (2R,3S)-3-Isopropylmalate <=> 2-Isopropylmaleate + H2O (R04001, EC 4.2.1.33). Catalysed by 3-isopropylmalate/(R)-2-methylmalate dehydratase large subunit: leuC; 3-isopropylmalate/(R)-2-methylmalate dehydratase small subunit: leuD.
3) (2R,3S)-3-Isopropylmalate => 4-Methyl-2-oxopentanoate. (2R,3S)-3-Isopropylmalate + NAD+ <=> (2S)-2-Isopropyl-3-oxosuccinate + NADH + H+ (R04426, EC 1.1.1.85). Catalysed by 3-isopropylmalate dehydrogenase: leuB (CKALI_04830). Then: 4-Methyl-2-oxopentanoate + CO2 <=> (2S)-2-Isopropyl-3-oxosuccinate (R01652). Non-enzymatic.

Reaction sequence 5 (genes listed for only part of it)
1) Pyruvate => (R)-2-Methylmalate. Reaction R07399. No gene is listed for this step.
2) (R)-2-Methylmalate => 2-Methylmaleate. (R)-2-Methylmalate <=> 2-Methylmaleate + H2O (R03896, EC 4.2.1.35). Catalysed by 3-isopropylmalate/(R)-2-methylmalate dehydratase large subunit: leuC; 3-isopropylmalate/(R)-2-methylmalate dehydratase small subunit: leuD.
3) 2-Methylmaleate => D-erythro-3-Methylmalate. 2-Methylmaleate + H2O <=> D-erythro-3-Methylmalate (R03898, EC 4.2.1.35). Catalysed by 3-isopropylmalate/(R)-2-methylmalate dehydratase large subunit: leuC; 3-isopropylmalate/(R)-2-methylmalate dehydratase small subunit: leuD.
4) D-erythro-3-Methylmalate => 2-Oxobutanoate. 2-Oxobutanoate + CO2 + NADH + H+ <=> D-erythro-3-Methylmalate + NAD+ (R00994, EC 1.1.1.85). Catalysed by 3-isopropylmalate dehydrogenase: leuB.

Further reactions
* L-Aspartate => 4-Phospho-L-aspartate. ATP + L-Aspartate <=> ADP + 4-Phospho-L-aspartate (R00480, EC 2.7.2.4). Catalysed by aspartate kinase: lysC (CKALI_11010).
* 4-Phospho-L-aspartate => L-Aspartate 4-semialdehyde. L-Aspartate 4-semialdehyde + Orthophosphate + NADP+ <=> 4-Phospho-L-aspartate + NADPH + H+ (R02291, EC 1.2.1.11). Catalysed by aspartate-semialdehyde dehydrogenase: asd (CKALI_11005).
* 2-Oxoglutarate <=> L-Glutamate. L-Alanine + 2-Oxoglutarate <=> Pyruvate + L-Glutamate (R00258, EC 2.6.1.2). Catalysed by alanine-synthesizing transaminase: alaA (CKALI_01330).
* 2-Oxoglutarate => Succinyl-CoA. 2-Oxoglutarate + CoA + NAD+ <=> Succinyl-CoA + CO2 + NADH + H+ (R08549, EC 1.2.1.105). Catalysed by dihydrolipoyl dehydrogenase: lpd (CKALI_10660); multifunctional 2-oxoglutarate metabolism enzyme: odhA (CKALI_04280).
* 2-Oxoadipate => Glutaryl-CoA. 2-Oxoadipate + CoA + NAD+ <=> Glutaryl-CoA + CO2 + NADH + H+ (R01933, EC 1.2.1.-). Catalysed by dihydrolipoyl dehydrogenase: lpd.
* Pyruvate => Acetyl-CoA. Pyruvate + CoA + NAD+ <=> Acetyl-CoA + CO2 + NADH + H+ (R00209, EC 1.2.1.104). Catalysed by pyruvate dehydrogenase E1 component: aceE (CKALI_03790); dihydrolipoyl dehydrogenase: lpd; pyruvate dehydrogenase E2 component (dihydrolipoyllysine-residue acetyltransferase): aceF (CKALI_03995).
* 3-Methyl-2-oxobutanoic acid => 2-Methylpropanoyl-CoA. 3-Methyl-2-oxobutanoic acid + CoA + NAD+ <=> 2-Methylpropanoyl-CoA + CO2 + NADH + H+ (R01210, EC 1.2.1.25). Catalysed by dihydrolipoyl dehydrogenase: lpd.
* 2-Oxobutanoate <=> (S)-2-Aminobutanoate. (S)-2-Aminobutanoate + 2-Oxoglutarate <=> 2-Oxobutanoate + L-Glutamate (R10991, EC 2.6.1.42). Catalysed by branched-chain amino acid aminotransferase: ilvE.
* (S)-3-Methyl-2-oxopentanoic acid => (S)-2-Methylbutanoyl-CoA. (S)-3-Methyl-2-oxopentanoic acid + CoA + NAD+ <=> (S)-2-Methylbutanoyl-CoA + CO2 + NADH + H+ (R03171, EC 1.2.1.25). Catalysed by dihydrolipoyl dehydrogenase: lpd.
* alpha-Isopropylmalate => (2R,3S)-3-Isopropylmalate. (2R,3S)-3-Isopropylmalate <=> alpha-Isopropylmalate (R10170, EC 4.2.1.33). Catalysed by 3-isopropylmalate/(R)-2-methylmalate dehydratase large subunit: leuC; 3-isopropylmalate/(R)-2-methylmalate dehydratase small subunit: leuD.
* (2R,3S)-3-Isopropylmalate => 4-Methyl-2-oxopentanoate. (2R,3S)-3-Isopropylmalate + NAD+ <=> 4-Methyl-2-oxopentanoate + CO2 + NADH + H+ (R10052, EC 1.1.1.85). Catalysed by 3-isopropylmalate dehydrogenase: leuB.
* 4-Methyl-2-oxopentanoate <=> L-Leucine. L-Leucine + 2-Oxoglutarate <=> 4-Methyl-2-oxopentanoate + L-Glutamate (R01090, EC 2.6.1.42). Catalysed by branched-chain amino acid aminotransferase: ilvE.
* 4-Methyl-2-oxopentanoate => 3-Methylbutanoyl-CoA. 4-Methyl-2-oxopentanoate + CoA + NAD+ <=> 3-Methylbutanoyl-CoA + CO2 + NADH + H+ (R01651, EC 1.2.1.25). Catalysed by dihydrolipoyl dehydrogenase: lpd.
* 2-(2'-Methylthio)ethylmalic acid <=> 3-(2'-Methylthio)ethylmalic acid (R08620, EC 4.2.1.170). Catalysed by 3-isopropylmalate/(R)-2-methylmalate dehydratase large subunit: leuC.
* Links 2-Oxo-5-methylthiopentanoic acid and Homomethionine. 2-Oxo-5-methylthiopentanoic acid + L-Amino acid <=> Homomethionine + 2-Oxo acid (R08622, EC 2.6.1.-). Catalysed by branched-chain amino acid aminotransferase: ilvE.
* 2-(3'-Methylthio)propylmalic acid <=> 3-(3'-Methylthio)propylmalic acid (R08624, EC 4.2.1.170). Catalysed by 3-isopropylmalate/(R)-2-methylmalate dehydratase large subunit: leuC.
* Links 2-Oxo-6-methylthiohexanoic acid and Dihomomethionine. 2-Oxo-6-methylthiohexanoic acid + L-Amino acid <=> Dihomomethionine + 2-Oxo acid (R08626, EC 2.6.1.-). Catalysed by branched-chain amino acid aminotransferase: ilvE.
* 2-(4'-Methylthio)butylmalic acid <=> 3-(4'-Methylthio)butylmalic acid (R08628, EC 4.2.1.170). Catalysed by 3-isopropylmalate/(R)-2-methylmalate dehydratase large subunit: leuC.
* 2-(5'-Methylthio)pentylmalic acid <=> 3-(5'-Methylthio)pentylmalic acid (R08634, EC 4.2.1.170). Catalysed by 3-isopropylmalate/(R)-2-methylmalate dehydratase large subunit: leuC.
* 2-(6'-Methylthio)hexylmalic acid <=> 3-(6'-Methylthio)hexylmalic acid (R08641, EC 4.2.1.170). Catalysed by 3-isopropylmalate/(R)-2-methylmalate dehydratase large subunit: leuC.
* 2-(7'-Methylthio)heptylmalic acid <=> 3-(7'-Methylthio)heptylmalic acid (R08645, EC 4.2.1.170). Catalysed by 3-isopropylmalate/(R)-2-methylmalate dehydratase large subunit: leuC.

Name of this pathway: 2-Oxocarboxylic acid metabolism - Corynebacterium kalinowskii
KEGG pathway ckw01210
Class: Pathway map

Modules complete in this genome
* Valine/isoleucine biosynthesis, pyruvate => valine / 2-oxobutanoate => isoleucine (M00019)
* Ornithine biosynthesis, glutamate => ornithine (M00028)
* Citrate cycle, first carbon oxidation, oxaloacetate => 2-oxoglutarate (M00010)
* Citrate cycle, second carbon oxidation, 2-oxoglutarate => oxaloacetate (M00011)
* Leucine biosynthesis, 2-oxoisovalerate => 2-oxoisocaproate (M00432)
* Pyruvate oxidation, pyruvate => acetyl-CoA (M00307)
